AGORA 1.03 Gemella morbillorum M424: genome-scale metabolic model of Gemella morbillorum M424
AGORA reconstructs the metabolism of human gut microbes semi-automatically (Magnusdottir et al. 2017, PMID 27893703).

The model has 941 reactions, 858 metabolites and 482 genes. Metabolites by compartment: cytosol 734, extracellular space 124.

Subsystems (reactions, genes):
- Exchange/demand reaction: 133, 109
- Transport, extracellular: 131, 63
- Glycerophospholipid metabolism: 114, 17
- Nucleotide interconversion: 57, 25
- Fatty acid synthesis: 54, 0
- Cell wall biosynthesis: 52, 22
- Folate metabolism: 26, 17
- Glycolysis/gluconeogenesis: 24, 27
- Pyrimidine synthesis: 24, 17
- Methionine and cysteine metabolism: 20, 21
- Peptide metabolism: 18, 3
- Pentose phosphate pathway: 18, 15
- Pyruvate metabolism: 16, 14
- Starch and sucrose metabolism: 14, 6
- Arginine and proline metabolism: 13, 14
- NAD metabolism: 13, 11
- Aminosugar metabolism: 11, 10
- Purine synthesis: 11, 10
- CoA synthesis: 10, 9
- Glycine, serine, alanine, and threonine metabolism: 10, 10
- Thiamine metabolism: 9, 12
- Propanoate metabolism: 8, 7
- Reactions with no subsystem: 8, 12
- Pyrimidine catabolism: 8, 5
- Fructose and mannose metabolism: 8, 8
- Alanine and aspartate metabolism: 7, 6
- Purine catabolism: 7, 5
- Valine, leucine, and isoleucine metabolism: 7, 2
- Fatty acid oxidation: 6, 1
- Vitamin B2 metabolism: 6, 6
- Squalene and cholesterol synthesis: 6, 7
- Vitamin B6 metabolism: 5, 4
- Vitamin B12 metabolism: 5, 0
- Pentose and glucuronate interconversions: 5, 4
- Galactose metabolism: 5, 3
- Terpenoid backbone biosynthesis: 5, 3
- Glutamate metabolism: 5, 5
- Tyrosine metabolism: 4, 4
- Tryptophan metabolism: 4, 2
- Nucleotide salvage pathway: 4, 4
- Glutathione metabolism: 4, 6
- Cholesterol metabolism: 4, 3
- Lysine metabolism: 3, 2
- Plant polysaccharide degradation: 3, 1
- Glyoxylate and dicarboxylate metabolism: 3, 2
- beta-Alanine metabolism: 2, 2
- Heme synthesis: 2, 2
- Histidine metabolism: 2, 2
- Miscellaneous: 2, 1
- Phenylalanine metabolism: 2, 2
- Citric acid cycle: 2, 3
- Unassigned: 2, 2
- Selenoamino acid metabolism: 2, 3
- ROS detoxification: 2, 3
- Sulfur metabolism: 2, 4
- Aminobenzoate degradation: 1, 1
- Butanoate metabolism: 1, 4
- Urea cycle: 1, 0
- tRNA Charging: 1, 1
- Tetrahydrobiopterin metabolism: 1, 1
- Ubiquinone and other terpenoid-quinone biosynthesis: 1, 1
- Biosynthesis of siderophore group nonribosomal peptides: 1, 1
- Lipopolysaccharide biosynthesis: 1, 1
- Oxidative phosphorylation: 1, 1
- Vitamin A metabolism: 1, 2
- Lipoate metabolism: 1, 1
- Others: 1, 2
- Bile acid synthesis: 1, 2

Biomass reaction biomass024: 0.0079397 10-Formyltetrahydrofolate + 0.0079397 2-Demethylmenaquinone 8 + 0.0079397 5-Methyltetrahydrofolate + 0.0079397 acyl carrier protein + 0.0018061 Peptidoglycan polymer (n subunits) + 0.0079397 Adenosylcobalamin + 0.0018061 Anteisoheptadecanoyllipoteichoic acid (n=24), linked, unsubstituted + 0.0018061 Anteisoheptadecanoyllipoteichoic acid (n=24), linked, N-acetyl-D-glucosamine + 0.0018061 Anteisoheptadecanoyllipoteichoic acid (n=24), linked, D-alanine substituted + 0.0018061 Anteisoheptadecanoyllipoteichoic acid (n=24), linked, glucose substituted + 0.26756 L-alanine + 0.0079397 S-Adenosyl-L-methionine + 0.1934 L-argininium(1+) + 0.14833 L-asparagine + 0.14833 L-aspartate(1-) + 41.2914 ATP + 0.0079397 calcium(2+) + 0.0079397 Chloride + 0.0085871 cardiolipin (tetraoctadecanoyl, n-C18:0) + 0.0085871 cardiolipin (14-methyl-hexadecanoyl, anteiso-C17) + 0.0085871 cardiolipin (15-methyl-hexadecanoyl, iso-C17) + 0.0079397 Coenzyme A + 0.0079397 Co2+ + 0.026124 CTP + 0.0079397 Cu2+ + 0.056954 L-cysteine + 0.018634 dATP + 0.0082444 dCTP + 0.0082444 dGTP + DNA replication + 0.018634 dTTP + 0.0079397 Flavin adenine dinucleotide oxidized + 0.0079397 Fe2+ + 0.0079397 Fe3+ + 0.26101 L-glutamine + 0.26101 L-glutamate(1-) + 0.40933 Glycine + 0.0018061 glycerol teichoic acid (n=45), linked, unsubstituted + 0.0018061 glycerol teichoic acid (n=45), linked, D-ala substituted + 0.0018061 glycerol teichoic acid (n=45), linked, glucose substituted + 0.0079397 Reduced glutathione + 0.042403 GTP + 41.257 proton + 0.081948 L-histidine + 0.0018061 Isoheptadecanoyllipoteichoic acid (n=24), linked, unsubstituted + 0.0018061 Isoheptadecanoyllipoteichoic acid (n=24), linked, N-acetyl-D-glucosamine + 0.0018061 Isoheptadecanoyllipoteichoic acid (n=24), linked, D-alanine substituted + 0.0018061 Isoheptadecanoyllipoteichoic acid (n=24), linked, glucose substituted + 0.27043 L-isoleucine + 0.0079397 potassium + 0.34746 L-leucine + 0.3237 L-lysinium(1+) + 0.1135 L-methionine + 0.0079397 magnesium + 0.0079397 Mn2+ + 0.0079397 Menaquinone 8 + 0.0079397 Nicotinamide adenine dinucleotide + 0.0079397 Nicotinamide adenine dinucleotide phosphate + 0.0085871 phosphatidylethanolamine (dioctadecanoyl, n-C18:0) + 0.0085871 Phosphatidylethanolamine (14-methyl-hexadecanoyl, anteiso-C17) + 0.0085871 Phosphatidylethanolamine (15-methyl-hexadecanoyl, iso-C17) + 0.0085871 Phosphatidylglycerol (dioctadecanoyl, n-C18:0) + 0.0085871 Phosphatidylglycerol (14-methyl-hexadecanoyl, anteiso-C17) + 0.0085871 Phosphatidylglycerol (15-methyl-hexadecanoyl, iso-C17) + 0.17619 L-phenylalanine + 0.0079397 Protoheme + 0.16103 L-proline + Protein biosynthesis + 0.0079397 Putrescine + 0.0079397 Pyridoxal 5-phosphate + 0.0079397 Ubiquinone-8 + 0.0079397 Riboflavin + RNA transcription + 0.21675 L-serine + 0.0079397 Siroheme + 0.0079397 sulfate + 0.0079397 Spermidine + 0.0018061 Stearoyllipoteichoic acid (n=24), linked, unsubstituted + 0.0018061 Stearoyllipoteichoic acid (n=24), linked, N-acetyl-D-glucosamine + 0.0018061 Stearoyllipoteichoic acid (n=24), linked, D-alanine substituted + 0.0018061 Stearoyllipoteichoic acid (n=24), linked, glucose substituted + 0.0018061 minor teichoic acid (acetylgalactosamine glucose phosphate, n=30) + 0.0079397 5,6,7,8-Tetrahydrofolate + 0.0079397 Thiamine diphosphate + 0.18684 L-threonine + 0.054496 L-tryptophan + 0.11104 L-tyrosine + 0.0018061 Undecaprenyl diphosphate + 0.028225 UTP + 0.30772 L-valine + 0.0079397 Zinc => 0.0072242 Peptidoglycan polymer (n-1 subunits) + 41.257 ADP + 0.0079397 apoprotein + Produced biomass + 0.0079397 Cobinamide + 0.0079397 5,6-Dimethylbenzimidazole + 45.354 Water + 41.2491 hydrogenphosphate + 0.1849 Diphosphate